One subsystem of model_exact_candidate (BT287/gem_fork), a genome-scale metabolic model of an organism or community that the file does not name: 94 reactions and 48 genes.

reaction | equation | compartment | EC | gene rule | PMID
3-oxoacyl-[acyl-carrier-protein] reductase (n-C8:0) | R-3-Hydroxyoctanoyl-acyl-carrier protein + Nicotinamide adenine dinucleotide phosphate <=> 3-oxooctanoyl-acp + H+ + Nicotinamide adenine dinucleotide phosphate - reduced | cytosol | - | ogc_148 or ogc_1549 or ogc_2437 or ogc_2881 or ogc_3370 or ogc_3481 or ogc_4330 or ogc_4454 or ogc_4638 or ogc_7486 or ogc_10102 or ogc_10215 or ogc_12234 or ogc_12646 or ogc_12669 or ogc_13946 or ogc_16237 or ogc_17167 or ogc_17586 or ogc_19587 | -
4-methyl-3-oxo-pentanoyl-ACP NADP oxidoreductase | 4-methyl-3-oxo-pentanoyl-ACP + H+ + Nicotinamide adenine dinucleotide phosphate - reduced <=> 4-methyl-3-hydroxy-pentanoyl-ACP + Nicotinamide adenine dinucleotide phosphate | cytosol | - | ogc_148 or ogc_1549 or ogc_2437 or ogc_2881 or ogc_3370 or ogc_3481 or ogc_4330 or ogc_4454 or ogc_4638 or ogc_7486 or ogc_10102 or ogc_10215 or ogc_12234 or ogc_12646 or ogc_12669 or ogc_13946 or ogc_16237 or ogc_17167 or ogc_17586 or ogc_19587 | -
4-methyl-3-hydroxy-pentanoyl-ACP hydro-lyase | 4-methyl-3-hydroxy-pentanoyl-ACP <=> 4-methyl-trans-pent-2-enoyl-ACP + H2O | cytosol | - | ogc_348 | -
4-methyl-trans-pent-2-enoyl-ACP NAD oxidoreductase A-specific | 4-methyl-trans-pent-2-enoyl-ACP + H+ + Nicotinamide adenine dinucleotide phosphate - reduced => 4-methyl-pentanoyl-ACP + Nicotinamide adenine dinucleotide phosphate | cytosol | - | ogc_530 | -
4-methyl-pentanoyl-ACP malonyl-acyl-carrier-protein C-acyltransferase decarboxylating | 4-methyl-pentanoyl-ACP + H+ + Malonyl-[acyl-carrier protein] => 6-methyl-3-oxo-heptanoyl-ACP + Acyl carrier protein + CO2 | cytosol | - | (ogc_100 or ogc_2451 or ogc_11034) and (ogc_438 or ogc_6495 or ogc_10213 or ogc_11607 or ogc_14833) | -
6-methyl-3-oxo-heptanoyl-ACP NADP oxidoreductase | 6-methyl-3-oxo-heptanoyl-ACP + H+ + Nicotinamide adenine dinucleotide phosphate - reduced <=> 6-methyl-3-hydroxy-heptanoyl-ACP + Nicotinamide adenine dinucleotide phosphate | cytosol | - | ogc_148 or ogc_1549 or ogc_2437 or ogc_2881 or ogc_3370 or ogc_3481 or ogc_4330 or ogc_4454 or ogc_4638 or ogc_7486 or ogc_10102 or ogc_10215 or ogc_12234 or ogc_12646 or ogc_12669 or ogc_13946 or ogc_16237 or ogc_17167 or ogc_17586 or ogc_19587 | -
6-methyl-3-hydroxy-heptanoyl-ACP hydro-lyase | 6-methyl-3-hydroxy-heptanoyl-ACP <=> 6-methyl-trans-hept-2-enoyl-ACP + H2O | cytosol | - | ogc_348 | -
6-methyl-trans-hept-2-enoyl-ACP NAD oxidoreductase A-specific | 6-methyl-trans-hept-2-enoyl-ACP + H+ + Nicotinamide adenine dinucleotide phosphate - reduced => 6-methyl-heptanoyl-ACP + Nicotinamide adenine dinucleotide phosphate | cytosol | - | ogc_530 | -
6-methyl-heptanoyl-ACP malonyl-acyl-carrier-protein C-acyltransferase decarboxylating | 6-methyl-heptanoyl-ACP + H+ + Malonyl-[acyl-carrier protein] => 8-methyl-3-oxo-nonanoyl-ACP + Acyl carrier protein + CO2 | cytosol | - | (ogc_100 or ogc_2451 or ogc_11034) and (ogc_438 or ogc_6495 or ogc_10213 or ogc_11607 or ogc_14833) | -
8-methyl-3-oxo-nonanoyl-ACP NADP oxidoreductase | 8-methyl-3-oxo-nonanoyl-ACP + H+ + Nicotinamide adenine dinucleotide phosphate - reduced <=> 8-methyl-3-hydroxy-nonanoyl-ACP + Nicotinamide adenine dinucleotide phosphate | cytosol | - | ogc_148 or ogc_1549 or ogc_2437 or ogc_2881 or ogc_3370 or ogc_3481 or ogc_4330 or ogc_4454 or ogc_4638 or ogc_7486 or ogc_10102 or ogc_10215 or ogc_12234 or ogc_12646 or ogc_12669 or ogc_13946 or ogc_16237 or ogc_17167 or ogc_17586 or ogc_19587 | -
8-methyl-3-hydroxy-nonanoyl-ACP hydro-lyase | 8-methyl-3-hydroxy-nonanoyl-ACP <=> 8-methyl-trans-non-2-enoyl-ACP + H2O | cytosol | - | ogc_348 | -
8-methyl-trans-non-2-enoyl-ACP NAD oxidoreductase A-specific | 8-methyl-trans-non-2-enoyl-ACP + H+ + Nicotinamide adenine dinucleotide phosphate - reduced => 8-methyl-nonanoyl-ACP + Nicotinamide adenine dinucleotide phosphate | cytosol | - | ogc_530 | -
8-methyl-nonanoyl-ACP malonyl-acyl-carrier-protein C-acyltransferase decarboxylating | 8-methyl-nonanoyl-ACP + H+ + Malonyl-[acyl-carrier protein] => 10-methyl-3-oxo-undecanoyl-ACP + Acyl carrier protein + CO2 | cytosol | - | (ogc_100 or ogc_2451 or ogc_11034) and (ogc_438 or ogc_6495 or ogc_10213 or ogc_11607 or ogc_14833) | -
10-methyl-3-oxo-undecanoyl-ACP NADP oxidoreductase | 10-methyl-3-oxo-undecanoyl-ACP + H+ + Nicotinamide adenine dinucleotide phosphate - reduced <=> 10-methyl-3-hydroxy-undecanoyl-ACP + Nicotinamide adenine dinucleotide phosphate | cytosol | - | ogc_148 or ogc_1549 or ogc_2437 or ogc_2881 or ogc_3370 or ogc_3481 or ogc_4330 or ogc_4454 or ogc_4638 or ogc_7486 or ogc_10102 or ogc_10215 or ogc_12234 or ogc_12646 or ogc_12669 or ogc_13946 or ogc_16237 or ogc_17167 or ogc_17586 or ogc_19587 | -
10-methyl-3-hydroxy-undecanoyl-ACP hydro-lyase | 10-methyl-3-hydroxy-undecanoyl-ACP <=> 10-methyl-trans-undec-2-enoyl-ACP + H2O | cytosol | - | ogc_348 | -
10-methyl-trans-undec-2-enoyl-ACP NAD oxidoreductase A-specific | 10-methyl-trans-undec-2-enoyl-ACP + H+ + Nicotinamide adenine dinucleotide phosphate - reduced => 10-methyl-undecanoyl-ACP + Nicotinamide adenine dinucleotide phosphate | cytosol | - | ogc_530 | -
10-methyl-undecanoyl-ACP malonyl-acyl-carrier-protein C-acyltransferase decarboxylating | 10-methyl-undecanoyl-ACP + H+ + Malonyl-[acyl-carrier protein] => 12-methyl-3-oxo-tridecanoyl-ACP + Acyl carrier protein + CO2 | cytosol | - | (ogc_100 or ogc_2451 or ogc_11034) and (ogc_438 or ogc_6495 or ogc_10213 or ogc_11607 or ogc_14833) | -
12-methyl-3-oxo-tridecanoyl-ACP NADP oxidoreductase | 12-methyl-3-oxo-tridecanoyl-ACP + H+ + Nicotinamide adenine dinucleotide phosphate - reduced <=> 12-methyl-3-hydroxy-tridecanoyl-ACP + Nicotinamide adenine dinucleotide phosphate | cytosol | - | ogc_148 or ogc_1549 or ogc_2437 or ogc_2881 or ogc_3370 or ogc_3481 or ogc_4330 or ogc_4454 or ogc_4638 or ogc_7486 or ogc_10102 or ogc_10215 or ogc_12234 or ogc_12646 or ogc_12669 or ogc_13946 or ogc_16237 or ogc_17167 or ogc_17586 or ogc_19587 | -
12-methyl-3-hydroxy-tridecanoyl-ACP hydro-lyase | 12-methyl-3-hydroxy-tridecanoyl-ACP <=> 12-methyl-trans-tridec-2-enoyl-ACP + H2O | cytosol | - | ogc_348 | -
12-methyl-trans-tridec-2-enoyl-ACP NAD oxidoreductase A-specific | 12-methyl-trans-tridec-2-enoyl-ACP + H+ + Nicotinamide adenine dinucleotide phosphate - reduced => 12-methyl-tridecanoyl-ACP + Nicotinamide adenine dinucleotide phosphate | cytosol | - | ogc_530 | -
12-methyl-tridecanoyl-ACP malonyl-acyl-carrier-protein C-acyltransferase decarboxylating | 12-methyl-tridecanoyl-ACP + H+ + Malonyl-[acyl-carrier protein] => 14-methyl-3-oxo-pentadecanoyl-ACP + Acyl carrier protein + CO2 | cytosol | - | (ogc_100 or ogc_2451 or ogc_11034) and (ogc_438 or ogc_6495 or ogc_10213 or ogc_11607 or ogc_14833) | -
14-methyl-3-oxo-pentadecanoyl-ACP NADP oxidoreductase | 14-methyl-3-oxo-pentadecanoyl-ACP + H+ + Nicotinamide adenine dinucleotide phosphate - reduced <=> 14-methyl-3-hydroxy-pentadecanoyl-ACP + Nicotinamide adenine dinucleotide phosphate | cytosol | - | ogc_148 or ogc_1549 or ogc_2437 or ogc_2881 or ogc_3370 or ogc_3481 or ogc_4330 or ogc_4454 or ogc_4638 or ogc_7486 or ogc_10102 or ogc_10215 or ogc_12234 or ogc_12646 or ogc_12669 or ogc_13946 or ogc_16237 or ogc_17167 or ogc_17586 or ogc_19587 | -
14-methyl-3-hydroxy-pentadecanoyl-ACP hydro-lyase | 14-methyl-3-hydroxy-pentadecanoyl-ACP <=> 14-methyl-trans-pentadec-2-enoyl-ACP + H2O | cytosol | - | ogc_348 | -
14-methyl-trans-pentadec-2-enoyl-ACP NAD oxidoreductase A-specific | 14-methyl-trans-pentadec-2-enoyl-ACP + H+ + Nicotinamide adenine dinucleotide phosphate - reduced => 14-methyl-pentadecanoyl-ACP + Nicotinamide adenine dinucleotide phosphate | cytosol | - | ogc_530 | -
14-methyl-tridecanoyl-ACP malonyl-acyl-carrier-protein C-acyltransferase | 14-methyl-pentadecanoyl-ACP + H+ + Malonyl-[acyl-carrier protein] => 16-methyl-3-oxo-pentadecanoyl-ACP + Acyl carrier protein + CO2 | cytosol | - | (ogc_100 or ogc_2451 or ogc_11034) and (ogc_438 or ogc_6495 or ogc_10213 or ogc_11607 or ogc_14833) | -
16-methyl-3-oxo-pentadecanoyl-ACP NADP oxidoreductase | 16-methyl-3-oxo-pentadecanoyl-ACP + H+ + Nicotinamide adenine dinucleotide phosphate - reduced => 16-methyl-3-hydroxy-pentadecanoyl-ACP + Nicotinamide adenine dinucleotide phosphate | cytosol | - | ogc_148 or ogc_1549 or ogc_2437 or ogc_2881 or ogc_3370 or ogc_3481 or ogc_4330 or ogc_4454 or ogc_4638 or ogc_7486 or ogc_10102 or ogc_10215 or ogc_12234 or ogc_12646 or ogc_12669 or ogc_13946 or ogc_16237 or ogc_17167 or ogc_17586 or ogc_19587 | -
16-methyl-3-hydroxy-pentadecanoyl-ACP hydro-lyase | 16-methyl-3-hydroxy-pentadecanoyl-ACP => 16-methyl-trans-pentadec-2-enoyl-ACP NAD oxidoreductase A-specific + H2O | cytosol | - | ogc_348 | -
14-methyl-trans-pentadec-2-enoyl-ACP NAD oxidoreductase A-specifi | 16-methyl-trans-pentadec-2-enoyl-ACP NAD oxidoreductase A-specific + H+ + Nicotinamide adenine dinucleotide phosphate - reduced => 16-methyl-pentadecanoyl-ACP + Nicotinamide adenine dinucleotide phosphate | cytosol | - | ogc_530 | -
4-methyl-3-oxo-hexanoyl-ACP NADP oxidoreductase | 4-methyl-3-oxo-hexanoyl-ACP + H+ + Nicotinamide adenine dinucleotide phosphate - reduced <=> 4-methyl-3-hydroxy-hexanoyl-ACP + Nicotinamide adenine dinucleotide phosphate | cytosol | - | ogc_148 or ogc_1549 or ogc_2437 or ogc_2881 or ogc_3370 or ogc_3481 or ogc_4330 or ogc_4454 or ogc_4638 or ogc_7486 or ogc_10102 or ogc_10215 or ogc_12234 or ogc_12646 or ogc_12669 or ogc_13946 or ogc_16237 or ogc_17167 or ogc_17586 or ogc_19587 | -
4-methyl-3-hydroxy-hexanoyl-ACP hydro-lyase | 4-methyl-3-hydroxy-hexanoyl-ACP <=> 4-methyl-trans-hex-2-enoyl-ACP + H2O | cytosol | - | ogc_348 | -
4-methyl-trans-hex-2-enoyl-ACP NAD oxidoreductase A-specific | 4-methyl-trans-hex-2-enoyl-ACP + H+ + Nicotinamide adenine dinucleotide phosphate - reduced => 4-methyl-hexanoyl-ACP + Nicotinamide adenine dinucleotide phosphate | cytosol | - | ogc_530 | -
4-methyl-hexanoyl-ACP malonyl-acyl-carrier-protein C-acyltransferase decarboxylating | 4-methyl-hexanoyl-ACP + H+ + Malonyl-[acyl-carrier protein] => 6-methyl-3-oxo-octanoyl-ACP + Acyl carrier protein + CO2 | cytosol | - | (ogc_100 or ogc_2451 or ogc_11034) and (ogc_438 or ogc_6495 or ogc_10213 or ogc_11607 or ogc_14833) | -
6-methyl-3-oxo-octanoyl-ACP NADP oxidoreductase | 6-methyl-3-oxo-octanoyl-ACP + H+ + Nicotinamide adenine dinucleotide phosphate - reduced <=> 6-methyl-3-hydroxy-octanoyl-ACP + Nicotinamide adenine dinucleotide phosphate | cytosol | - | ogc_148 or ogc_1549 or ogc_2437 or ogc_2881 or ogc_3370 or ogc_3481 or ogc_4330 or ogc_4454 or ogc_4638 or ogc_7486 or ogc_10102 or ogc_10215 or ogc_12234 or ogc_12646 or ogc_12669 or ogc_13946 or ogc_16237 or ogc_17167 or ogc_17586 or ogc_19587 | -
6-methyl-3-hydroxy-octanoyl-ACP hydro-lyase | 6-methyl-3-hydroxy-octanoyl-ACP <=> 6-methyl-trans-oct-2-enoyl-ACP + H2O | cytosol | - | ogc_348 | -
6-methyl-trans-oct-2-enoyl-ACP NAD oxidoreductase A-specific | 6-methyl-trans-oct-2-enoyl-ACP + H+ + Nicotinamide adenine dinucleotide phosphate - reduced => 6-methyl-octanoyl-ACP + Nicotinamide adenine dinucleotide phosphate | cytosol | - | ogc_530 | -
6-methyl-octanoyl-ACP malonyl-acyl-carrier-protein C-acyltransferase decarboxylating | 6-methyl-octanoyl-ACP + H+ + Malonyl-[acyl-carrier protein] => 8-methyl-3-oxo-decanoyl-ACP + Acyl carrier protein + CO2 | cytosol | - | (ogc_100 or ogc_2451 or ogc_11034) and (ogc_438 or ogc_6495 or ogc_10213 or ogc_11607 or ogc_14833) | -
8-methyl-3-oxo-decanoyl-ACP NADP oxidoreductase | 8-methyl-3-oxo-decanoyl-ACP + H+ + Nicotinamide adenine dinucleotide phosphate - reduced <=> 8-methyl-3-hydroxy-decanoyl-ACP + Nicotinamide adenine dinucleotide phosphate | cytosol | - | ogc_148 or ogc_1549 or ogc_2437 or ogc_2881 or ogc_3370 or ogc_3481 or ogc_4330 or ogc_4454 or ogc_4638 or ogc_7486 or ogc_10102 or ogc_10215 or ogc_12234 or ogc_12646 or ogc_12669 or ogc_13946 or ogc_16237 or ogc_17167 or ogc_17586 or ogc_19587 | -
8-methyl-3-hydroxy-decanoyl-ACP hydro-lyase | 8-methyl-3-hydroxy-decanoyl-ACP <=> 8-methyl-trans-dec-2-enoyl-ACP + H2O | cytosol | - | ogc_348 | -
8-methyl-trans-dec-2-enoyl-ACP NAD oxidoreductase A-specific | 8-methyl-trans-dec-2-enoyl-ACP + H+ + Nicotinamide adenine dinucleotide phosphate - reduced => 8-methyl-decanoyl-ACP + Nicotinamide adenine dinucleotide phosphate | cytosol | - | ogc_530 | -
5-methyl-3-oxo-hexanoyl-ACP NADP oxidoreductase | 5-methyl-3-oxo-hexanoyl-ACP + H+ + Nicotinamide adenine dinucleotide phosphate - reduced <=> 5-methyl-3-hydroxy-hexanoyl-ACP + Nicotinamide adenine dinucleotide phosphate | cytosol | - | ogc_148 or ogc_1549 or ogc_2437 or ogc_2881 or ogc_3370 or ogc_3481 or ogc_4330 or ogc_4454 or ogc_4638 or ogc_7486 or ogc_10102 or ogc_10215 or ogc_12234 or ogc_12646 or ogc_12669 or ogc_13946 or ogc_16237 or ogc_17167 or ogc_17586 or ogc_19587 | -
5-methyl-3-hydroxy-hexanoyl-ACP hydro-lyase | 5-methyl-3-hydroxy-hexanoyl-ACP <=> 5-methyl-trans-hex-2-enoyl-ACP + H2O | cytosol | - | ogc_348 | -
5-methyl-trans-hex-2-enoyl-ACP NAD oxidoreductase A-specific | 5-methyl-trans-hex-2-enoyl-ACP + H+ + Nicotinamide adenine dinucleotide phosphate - reduced => 5-methyl-hexanoyl-ACP + Nicotinamide adenine dinucleotide phosphate | cytosol | - | ogc_530 | -
5-methyl-hexanoyl-ACP malonyl-acyl-carrier-protein C-acyltransferase decarboxylating | 5-methyl-hexanoyl-ACP + H+ + Malonyl-[acyl-carrier protein] => 7-methyl-3-oxo-octanoyl-ACP + Acyl carrier protein + CO2 | cytosol | - | (ogc_100 or ogc_2451 or ogc_11034) and (ogc_438 or ogc_6495 or ogc_10213 or ogc_11607 or ogc_14833) | -
7-methyl-3-oxo-octanoyl-ACP NADP oxidoreductase | 7-methyl-3-oxo-octanoyl-ACP + H+ + Nicotinamide adenine dinucleotide phosphate - reduced <=> 7-methyl-3-hydroxy-octanoyl-ACP + Nicotinamide adenine dinucleotide phosphate | cytosol | - | ogc_148 or ogc_1549 or ogc_2437 or ogc_2881 or ogc_3370 or ogc_3481 or ogc_4330 or ogc_4454 or ogc_4638 or ogc_7486 or ogc_10102 or ogc_10215 or ogc_12234 or ogc_12646 or ogc_12669 or ogc_13946 or ogc_16237 or ogc_17167 or ogc_17586 or ogc_19587 | -
7-methyl-3-hydroxy-octanoyl-ACP hydro-lyase | 7-methyl-3-hydroxy-octanoyl-ACP <=> 7-methyl-trans-oct-2-enoyl-ACP + H2O | cytosol | - | ogc_348 | -
7-methyl-trans-oct-2-enoyl-ACP NAD oxidoreductase A-specific | 7-methyl-trans-oct-2-enoyl-ACP + H+ + Nicotinamide adenine dinucleotide phosphate - reduced => 7-methyl-octanoyl-ACP + Nicotinamide adenine dinucleotide phosphate | cytosol | - | ogc_530 | -
7-methyl-octanoyl-ACP malonyl-acyl-carrier-protein C-acyltransferase decarboxylating | 7-methyl-octanoyl-ACP + H+ + Malonyl-[acyl-carrier protein] => 9-methyl-3-oxo-decanoyl-ACP + Acyl carrier protein + CO2 | cytosol | - | (ogc_100 or ogc_2451 or ogc_11034) and (ogc_438 or ogc_6495 or ogc_10213 or ogc_11607 or ogc_14833) | -
9-methyl-3-oxo-decanoyl-ACP NADP oxidoreductase | 9-methyl-3-oxo-decanoyl-ACP + H+ + Nicotinamide adenine dinucleotide phosphate - reduced <=> 9-methyl-3-hydroxy-decanoyl-ACP + Nicotinamide adenine dinucleotide phosphate | cytosol | - | ogc_148 or ogc_1549 or ogc_2437 or ogc_2881 or ogc_3370 or ogc_3481 or ogc_4330 or ogc_4454 or ogc_4638 or ogc_7486 or ogc_10102 or ogc_10215 or ogc_12234 or ogc_12646 or ogc_12669 or ogc_13946 or ogc_16237 or ogc_17167 or ogc_17586 or ogc_19587 | -
9-methyl-3-hydroxy-decanoyl-ACP hydro-lyase | 9-methyl-3-hydroxy-decanoyl-ACP <=> 9-methyl-trans-dec-2-enoyl-ACP + H2O | cytosol | - | ogc_348 | -
9-methyl-trans-dec-2-enoyl-ACP NAD oxidoreductase A-specific | 9-methyl-trans-dec-2-enoyl-ACP + H+ + Nicotinamide adenine dinucleotide phosphate - reduced => 9-methyl-decanoyl-ACP + Nicotinamide adenine dinucleotide phosphate | cytosol | - | ogc_530 | -
9-methyl-decanoyl-ACP malonyl-acyl-carrier-protein C-acyltransferase decarboxylating | 9-methyl-decanoyl-ACP + H+ + Malonyl-[acyl-carrier protein] => 11-methyl-3-oxo-dodecanoyl-ACP + Acyl carrier protein + CO2 | cytosol | - | (ogc_100 or ogc_2451 or ogc_11034) and (ogc_438 or ogc_6495 or ogc_10213 or ogc_11607 or ogc_14833) | -
11-methyl-3-oxo-dodecanoyl-ACP NADP oxidoreductase | 11-methyl-3-oxo-dodecanoyl-ACP + H+ + Nicotinamide adenine dinucleotide phosphate - reduced <=> 11-methyl-3-hydroxy-dodecanoyl-ACP + Nicotinamide adenine dinucleotide phosphate | cytosol | - | ogc_148 or ogc_1549 or ogc_2437 or ogc_2881 or ogc_3370 or ogc_3481 or ogc_4330 or ogc_4454 or ogc_4638 or ogc_7486 or ogc_10102 or ogc_10215 or ogc_12234 or ogc_12646 or ogc_12669 or ogc_13946 or ogc_16237 or ogc_17167 or ogc_17586 or ogc_19587 | -
11-methyl-3-hydroxy-dodecanoyl-ACP hydro-lyase | 11-methyl-3-hydroxy-dodecanoyl-ACP <=> 11-methyl-trans-dodec-2-enoyl-ACP + H2O | cytosol | - | ogc_348 | -
11-methyl-trans-dodec-2-enoyl-ACP NAD oxidoreductase A-specific | 11-methyl-trans-dodec-2-enoyl-ACP + H+ + Nicotinamide adenine dinucleotide phosphate - reduced => 11-methyl-dodecanoyl-ACP + Nicotinamide adenine dinucleotide phosphate | cytosol | - | ogc_530 | -
11-methyl-dodecanoyl-ACP malonyl-acyl-carrier-protein C-acyltransferase decarboxylating | 11-methyl-dodecanoyl-ACP + H+ + Malonyl-[acyl-carrier protein] => 13-methyl-3-oxo-tetra-decanoyl-ACP + Acyl carrier protein + CO2 | cytosol | - | (ogc_100 or ogc_2451 or ogc_11034) and (ogc_438 or ogc_6495 or ogc_10213 or ogc_11607 or ogc_14833) | -
13-methyl-3-oxo-tetra-decanoyl-ACP NADP oxidoreductase | 13-methyl-3-oxo-tetra-decanoyl-ACP + H+ + Nicotinamide adenine dinucleotide phosphate - reduced <=> 13-methyl-3-hydroxy-tetra-decanoyl-ACP + Nicotinamide adenine dinucleotide phosphate | cytosol | - | ogc_148 or ogc_1549 or ogc_2437 or ogc_2881 or ogc_3370 or ogc_3481 or ogc_4330 or ogc_4454 or ogc_4638 or ogc_7486 or ogc_10102 or ogc_10215 or ogc_12234 or ogc_12646 or ogc_12669 or ogc_13946 or ogc_16237 or ogc_17167 or ogc_17586 or ogc_19587 | -
13-methyl-3-hydroxy-tetra-decanoyl-ACP hydro-lyase | 13-methyl-3-hydroxy-tetra-decanoyl-ACP <=> 13-methyl-trans-tetra-dec-2-enoyl-ACP + H2O | cytosol | - | ogc_348 | -
13-methyl-trans-tetra-dec-2-enoyl-ACP NAD oxidoreductase A-specific | 13-methyl-trans-tetra-dec-2-enoyl-ACP + H+ + Nicotinamide adenine dinucleotide phosphate - reduced => 13-methyl-tetra-decanoyl-ACP + Nicotinamide adenine dinucleotide phosphate | cytosol | - | ogc_530 | -
13-methyl-tetra-decanoyl-ACP malonyl-acyl-carrier-protein C-acyltransferase decarboxylating | 13-methyl-tetra-decanoyl-ACP + H+ + Malonyl-[acyl-carrier protein] => 15-methyl-3-oxo-hexa-decanoyl-ACP + Acyl carrier protein + CO2 | cytosol | - | (ogc_100 or ogc_2451 or ogc_11034) and (ogc_438 or ogc_6495 or ogc_10213 or ogc_11607 or ogc_14833) | -
15-methyl-3-oxo-hexa-decanoyl-ACP NADP oxidoreductase | 15-methyl-3-oxo-hexa-decanoyl-ACP + H+ + Nicotinamide adenine dinucleotide phosphate - reduced <=> 15-methyl-3-hydroxy-hexa-decanoyl-ACP + Nicotinamide adenine dinucleotide phosphate | cytosol | - | ogc_148 or ogc_1549 or ogc_2437 or ogc_2881 or ogc_3370 or ogc_3481 or ogc_4330 or ogc_4454 or ogc_4638 or ogc_7486 or ogc_10102 or ogc_10215 or ogc_12234 or ogc_12646 or ogc_12669 or ogc_13946 or ogc_16237 or ogc_17167 or ogc_17586 or ogc_19587 | -
15-methyl-3-hydroxy-hexa-decanoyl-ACP hydro-lyase | 15-methyl-3-hydroxy-hexa-decanoyl-ACP => 15-methyl-trans-hexa-dec-2-enoyl-ACP + H2O | cytosol | - | ogc_348 | -
15-methyl-trans-hexa-dec-2-enoyl-ACP NAD oxidoreductase A-specific | 15-methyl-trans-hexa-dec-2-enoyl-ACP + H+ + Nicotinamide adenine dinucleotide phosphate - reduced => 15-methyl-hexa-decanoyl-ACP + Nicotinamide adenine dinucleotide phosphate | cytosol | - | ogc_530 | -
15-methyl-hexa-decanoyl-ACP C-acyltransferase decarboxylating | 15-methyl-hexa-decanoyl-ACP + H+ + Malonyl-[acyl-carrier protein] => 17-methyl-3-oxo-hexa-decanoyl-ACP + Acyl carrier protein + CO2 | cytosol | - | (ogc_100 or ogc_2451 or ogc_11034) and (ogc_438 or ogc_6495 or ogc_10213 or ogc_11607 or ogc_14833) | -
17-methyl-3-hydroxy-hexa-decanoyl-ACP hydro-lyase | 17-methyl-3-hydroxy-hexa-decanoyl-ACP => 17-methyl-trans-hexa-dec-2-enoyl-ACP + H2O | cytosol | - | ogc_348 | -
17-methyl-trans-hexa-dec-2-enoyl-ACP NAD | 17-methyl-trans-hexa-dec-2-enoyl-ACP + H+ + Nicotinamide adenine dinucleotide phosphate - reduced => 17-methyl-hexa-decanoyl-ACP + Nicotinamide adenine dinucleotide phosphate | cytosol | - | ogc_530 | -
10-methyl-3-hydroxy-dodecanoyl-ACP hydro-lyase | 10-methyl-3-hydroxy-dodecanoyl-ACP <=> 10-methyl-trans-dodec-2-enoyl-ACP + H2O | cytosol | - | ogc_348 | -
10-methyl-trans-dodec-2-enoyl-ACP NAD oxidoreductase A-specific | 10-methyl-trans-dodec-2-enoyl-ACP + H+ + Nicotinamide adenine dinucleotide phosphate - reduced => 10-methyl-dodecanoyl-ACP + Nicotinamide adenine dinucleotide phosphate | cytosol | - | ogc_530 | -
10-methyl-dodecanoyl-ACP malonyl-acyl-carrier-protein C-acyltransferase decarboxylating | 10-methyl-dodecanoyl-ACP + H+ + Malonyl-[acyl-carrier protein] => 12-methyl-3-oxo-tetra-decanoyl-ACP + Acyl carrier protein + CO2 | cytosol | - | (ogc_100 or ogc_2451 or ogc_11034) and (ogc_438 or ogc_6495 or ogc_10213 or ogc_11607 or ogc_14833) | -
12-methyl-3-oxo-tetra-decanoyl-ACP NADP oxidoreductase | 12-methyl-3-oxo-tetra-decanoyl-ACP + H+ + Nicotinamide adenine dinucleotide phosphate - reduced <=> 12-methyl-3-hydroxy-tetra-decanoyl-ACP + Nicotinamide adenine dinucleotide phosphate | cytosol | - | ogc_148 or ogc_1549 or ogc_2437 or ogc_2881 or ogc_3370 or ogc_3481 or ogc_4330 or ogc_4454 or ogc_4638 or ogc_7486 or ogc_10102 or ogc_10215 or ogc_12234 or ogc_12646 or ogc_12669 or ogc_13946 or ogc_16237 or ogc_17167 or ogc_17586 or ogc_19587 | -
12-methyl-3-hydroxy-tetra-decanoyl-ACP hydro-lyase | 12-methyl-3-hydroxy-tetra-decanoyl-ACP <=> 12-methyl-trans-tetra-dec-2-enoyl-ACP + H2O | cytosol | - | ogc_348 | -
12-methyl-trans-tetra-dec-2-enoyl-ACP NAD oxidoreductase A-specific | 12-methyl-trans-tetra-dec-2-enoyl-ACP + H+ + Nicotinamide adenine dinucleotide phosphate - reduced => 12methedecACP c + Nicotinamide adenine dinucleotide phosphate | cytosol | - | ogc_530 | -
12-methyl-tetra-decanoyl-ACP malonyl-acyl-carrier-protein C-acyltransferase decarboxylating | 12methedecACP c + H+ + Malonyl-[acyl-carrier protein] => 14-methyl-3-oxo-hexa-decanoyl-ACP + Acyl carrier protein + CO2 | cytosol | - | (ogc_100 or ogc_2451 or ogc_11034) and (ogc_438 or ogc_6495 or ogc_10213 or ogc_11607 or ogc_14833) | -
14-methyl-3-oxo-hexa-decanoyl-ACP NADP oxidoreductase | 14-methyl-3-oxo-hexa-decanoyl-ACP + H+ + Nicotinamide adenine dinucleotide phosphate - reduced <=> 14-methyl-3-hydroxy-hexa-decanoyl-ACP + Nicotinamide adenine dinucleotide phosphate | cytosol | - | ogc_148 or ogc_1549 or ogc_2437 or ogc_2881 or ogc_3370 or ogc_3481 or ogc_4330 or ogc_4454 or ogc_4638 or ogc_7486 or ogc_10102 or ogc_10215 or ogc_12234 or ogc_12646 or ogc_12669 or ogc_13946 or ogc_16237 or ogc_17167 or ogc_17586 or ogc_19587 | -
14-methyl-3-hydroxy-hexa-decanoyl-ACP hydro-lyase | 14-methyl-3-hydroxy-hexa-decanoyl-ACP <=> 14-methyl-trans-hexa-dec-2-enoyl-ACP + H2O | cytosol | - | ogc_348 | -
14-methyl-trans-hexa-dec-2-enoyl-ACP NAD oxidoreductase A-specific | 14-methyl-trans-hexa-dec-2-enoyl-ACP + H+ + Nicotinamide adenine dinucleotide phosphate - reduced => 14-methyl-hexa-decanoyl-ACP + Nicotinamide adenine dinucleotide phosphate | cytosol | - | ogc_530 | -
14-methyl-hexa-decanoyl-ACP C-acyltransferase decarboxylating | 14-methyl-hexa-decanoyl-ACP + H+ + Malonyl-[acyl-carrier protein] => 16-methyl-3-oxo-hexa-decanoyl-ACP + Acyl carrier protein + CO2 | cytosol | - | (ogc_100 or ogc_2451 or ogc_11034) and (ogc_438 or ogc_6495 or ogc_10213 or ogc_11607 or ogc_14833) | -
16-methyl-3-hydroxy-hexa-decanoyl-ACP hydro-lyase | 16-methyl-3-oxo-hexa-decanoyl-ACP + H+ + Nicotinamide adenine dinucleotide phosphate - reduced => 16-methyl-3-hydroxy-hexa-decanoyl-ACP + Nicotinamide adenine dinucleotide phosphate | cytosol | - | ogc_148 or ogc_1549 or ogc_2437 or ogc_2881 or ogc_3370 or ogc_3481 or ogc_4330 or ogc_4454 or ogc_4638 or ogc_7486 or ogc_10102 or ogc_10215 or ogc_12234 or ogc_12646 or ogc_12669 or ogc_13946 or ogc_16237 or ogc_17167 or ogc_17586 or ogc_19587 | -
16-methyl-3-hydroxy-hexa-decanoyl-ACP hydro-lyase | 16-methyl-3-hydroxy-hexa-decanoyl-ACP => 16-methyl-trans-hexa-dec-2-enoyl-ACP + H2O | cytosol | - | ogc_348 | -
16-methyl-trans-hexa-dec-2-enoyl-ACP NAD | 16-methyl-trans-hexa-dec-2-enoyl-ACP + H+ + Nicotinamide adenine dinucleotide phosphate - reduced => 16-methyl-hexa-decanoyl-ACP + Nicotinamide adenine dinucleotide phosphate | cytosol | - | ogc_530 | -
3-hydroxyacyl-[acyl-carrier-protein] dehydratase (n-C16:0) | R-3-hydroxypalmitoyl-acyl-carrierprotein- => H2O + Trans-Hexadec-2-enoyl-[acyl-carrier protein] | cytosol | - | ogc_348 | -
3-hydroxyacyl-[acyl-carrier-protein] dehydratase (n-C8:0) | R-3-Hydroxyoctanoyl-acyl-carrier protein => H2O + Trans-Oct-2-enoyl-[acyl-carrier protein] | cytosol | - | ogc_348 | -
3-oxoacyl-[acyl-carrier-protein] reductase (n-C12:0) | (R)-3-Hydroxydodecanoyl-[acyl-carrier protein] + Nicotinamide adenine dinucleotide phosphate <=> 3-oxododecanoyl-acp + H+ + Nicotinamide adenine dinucleotide phosphate - reduced | cytosol | - | ogc_148 or ogc_528 or ogc_968 or ogc_1549 or ogc_1623 or ogc_2437 or ogc_2911 or ogc_3043 or ogc_3102 or ogc_3213 or ogc_3370 or ogc_3465 or ogc_3481 or ogc_3638 or ogc_3972 or ogc_4305 or ogc_4454 or ogc_4638 or ogc_6073 or ogc_6273 or ogc_7057 or ogc_7496 or ogc_9632 or ogc_10215 or ogc_12012 or ogc_12234 or ogc_12646 or ogc_16237 or ogc_17167 or ogc_20243 | -
3-oxoacyl-[acyl-carrier-protein] reductase (n-C16:0) | R-3-hydroxypalmitoyl-acyl-carrierprotein- + Nicotinamide adenine dinucleotide phosphate <=> 3-oxohexadecanoyl-acp + H+ + Nicotinamide adenine dinucleotide phosphate - reduced | cytosol | - | ogc_148 or ogc_528 or ogc_968 or ogc_1549 or ogc_1623 or ogc_2437 or ogc_2911 or ogc_3043 or ogc_3102 or ogc_3213 or ogc_3370 or ogc_3465 or ogc_3481 or ogc_3638 or ogc_3972 or ogc_4305 or ogc_4454 or ogc_4638 or ogc_6073 or ogc_6273 or ogc_7057 or ogc_7496 or ogc_9632 or ogc_10215 or ogc_12012 or ogc_12234 or ogc_12646 or ogc_16237 or ogc_17167 or ogc_20243 | -
3-oxoacyl-[acyl-carrier-protein] synthase (n-C12:0) | Decanoyl-ACP (n-C10:0ACP) + H+ + Malonyl-[acyl-carrier protein] => 3-oxododecanoyl-acp + Acyl carrier protein + CO2 | cytosol | - | (ogc_100 or ogc_2451 or ogc_11034) and (ogc_438 or ogc_6495 or ogc_10213 or ogc_11607 or ogc_14833) | -
3-oxoacyl-[acyl-carrier-protein] synthase (n-C16:0) | H+ + Malonyl-[acyl-carrier protein] + Myristoyl-ACP (n-C14:0ACP) => 3-oxohexadecanoyl-acp + Acyl carrier protein + CO2 | cytosol | - | (ogc_100 or ogc_2451 or ogc_11034) and (ogc_438 or ogc_6495 or ogc_10213 or ogc_11607 or ogc_14833) | -
3-oxoacyl-[acyl-carrier-protein] synthase (n-C8:0) | H+ + Hexanoyl-ACP (n-C6:0ACP) + Malonyl-[acyl-carrier protein] => 3-oxooctanoyl-acp + Acyl carrier protein + CO2 | cytosol | - | (ogc_100 or ogc_2451 or ogc_11034) and (ogc_438 or ogc_6495 or ogc_10213 or ogc_11607 or ogc_14833) | -
3-Oxooctodecanoyl-ACP malonyl-acyl-carrier-protein C-acyltransferase decarboxylating | H+ + Hexadecanoyl-acp + Malonyl-[acyl-carrier protein] => 3-Oxooctodecanoyl-ACP + Acyl carrier protein + CO2 | cytosol | - | (ogc_100 or ogc_2451 or ogc_11034) and (ogc_438 or ogc_6495 or ogc_10213 or ogc_11607 or ogc_14833) | -
3-Hydroxyoctodecanoyl-ACP NADP oxidoreductase | 3-Oxooctodecanoyl-ACP + H+ + Nicotinamide adenine dinucleotide phosphate - reduced <=> 3-Hydroxyoctodecanoyl-ACP + Nicotinamide adenine dinucleotide phosphate | cytosol | - | ogc_148 or ogc_1549 or ogc_2437 or ogc_2881 or ogc_3370 or ogc_3481 or ogc_4330 or ogc_4454 or ogc_4638 or ogc_7486 or ogc_10102 or ogc_10215 or ogc_12234 or ogc_12646 or ogc_12669 or ogc_13946 or ogc_16237 or ogc_17167 or ogc_17586 or ogc_19587 | -
Trans-Octodec-2-enoyl-ACP hydro-lyase | 3-Hydroxyoctodecanoyl-ACP <=> H2O + Trans-Octodec-2-enoyl-ACP | cytosol | - | ogc_348 | -
Trans-Octodec-2-enoyl-ACP NAD oxidoreductase A-specific | H+ + Nicotinamide adenine dinucleotide phosphate - reduced + Trans-Octodec-2-enoyl-ACP => Nicotinamide adenine dinucleotide phosphate + Octodecanoyl-ACP | cytosol | - | ogc_530 | -
3-oxoacyl-[acyl-carrier-protein] synthase (n-C20:0) | H+ + Malonyl-[acyl-carrier protein] + Octodecanoyl-ACP => 3-Oxo-veganoyl-ACP + Acyl carrier protein + CO2 | cytosol | - | (ogc_100 or ogc_2451 or ogc_11034) and (ogc_438 or ogc_6495 or ogc_10213 or ogc_11607 or ogc_14833) | -
3-Hydroxydodecanoyl-ACP NADP oxidoreductase | 3-Oxo-veganoyl-ACP + H+ + Nicotinamide adenine dinucleotide phosphate - reduced => 3-Hydroxyveganoyl-ACP + Nicotinamide adenine dinucleotide phosphate | cytosol | - | ogc_148 or ogc_1549 or ogc_2437 or ogc_2881 or ogc_3370 or ogc_3481 or ogc_4330 or ogc_4454 or ogc_4638 or ogc_7486 or ogc_10102 or ogc_10215 or ogc_12234 or ogc_12646 or ogc_12669 or ogc_13946 or ogc_16237 or ogc_17167 or ogc_17586 or ogc_19587 | -
3-hydroxyacyl-[acyl-carrier-protein] dehydratase (n-C20:0) | 3-Hydroxyveganoyl-ACP => H2O + Trans-veg-2-enoyl-ACP | cytosol | - | ogc_348 | -
Enoyl-[acyl-carrier-protein] reductase (NADH) (n-C20-:0) | H+ + Nicotinamide adenine dinucleotide phosphate - reduced + Trans-veg-2-enoyl-ACP => Nicotinamide adenine dinucleotide phosphate + Veganoyl-ACP | cytosol | - | ogc_530 | -

Subsystem: Lipid metabolism